Nitrogen metabolism in Firmicutes bacterium CAG:65 / [Clostridium] sp. 2789STDY5608883 (metagenomic species pangenome msp_0055)
Subsystem of Gut microbiome atlas model msp_0055, a genome-scale metabolic model of Firmicutes bacterium CAG:65 / [Clostridium] sp. 2789STDY5608883 (metagenomic species pangenome msp_0055). It holds 5 reactions.
The model file names no subsystems; reactions are grouped by the subsystem or pathway that their identifiers have in BiGG, VMH, KEGG or MetaCyc, so a group may be only a fragment of its pathway.

1. Ammonia:(acceptor) oxidoreductase, EC 1.7.1.10, 1.7.99.1
   NADH + 2 H+ + Hydroxylamine => H2O + NAD + NH3  (cytosol)

2. Nitrile aminohydrolase, EC 3.5.5.1, 3.5.5.2, 3.5.5.5, 3.5.5.7
   2 H2O + R-CN <=> NH3 + Carboxylic acid  (cytosol)

3. ATP:carbamate phosphotransferase, EC 2.7.2.2
   ADP + Carbamoylphosphate => ATP + H+ + Carbamate  (cytosol)

4. Ferrocytochrome-c:oxygen oxidoreductase, EC 1.7.2.1
   2 H+ + Nitrite + Cytochrome c2+ => H2O + Cytochrome c3+ + NO  (cytosol)

5. ammonia:ferricytochrome-c oxidoreductase, EC 1.7.2.2
   2 H2O + NH3 + 6 Cytochrome c3+ => 8 H+ + Nitrite + 6 Cytochrome c2+  (cytosol)